Pathway: Degradation of flavonoids - Mycobacterium sp. MOTT36Y
KEGG pathway mmm00946
Organism: Mycobacterium sp. MOTT36Y (Prokaryotes > Bacteria > Actinomycetota > Mycobacterium)
The steps and any description are KEGG's general ones. This genome's genes are matched to them by orthology.
Class: Metabolism > Biosynthesis of other secondary metabolites

Reactions
* Daidzin => Daidzein. Daidzin + H2O <=> Daidzein + beta-D-Glucose (R13051, EC 3.2.1.21). Catalysed by beta-glucosidase: W7S_24590.
* Genistin => Genistein. Genistin + H2O <=> Genistein + beta-D-Glucose (R13052, EC 3.2.1.21). Catalysed by beta-glucosidase: W7S_24590.
* Isoquercitrin => Quercetin. Isoquercitrin + H2O <=> Quercetin + beta-D-Glucose (R13065, EC 3.2.1.21). Catalysed by beta-glucosidase: W7S_24590.
* Naringenin 7-O-beta-D-glucoside => Naringenin. Naringenin 7-O-beta-D-glucoside + H2O <=> Naringenin + beta-D-Glucose (R13081, EC 3.2.1.21). Catalysed by beta-glucosidase: W7S_24590.
